AGORA2 Escherichia coli O55 H7 str 3256 97: Ascorbate and aldarate metabolism
Organism: Escherichia coli O55 H7 str 3256 97
6 reactions and 4 genes.

1. L-ascorbate 6-phosphate lactonase, EC 3.1.1.-
   L-ascorbate-6-phosphate + H2O => 3-keto-L-gulonate-6-phosphate + H+  (cytosol)
   Genes: ECO7815_RS08240

2. galactarate dehydratase, EC 4.2.1.42
   D-Galactarate => 5-Dehydro-4-deoxy-D-glucarate + H2O  (cytosol)
   Genes: ECO7815_RS14645

3. 5-dehydro-4-deoxyglucarate aldolase, EC 4.1.2.20
   5-Dehydro-4-deoxy-D-glucarate => 2-Hydroxy-3-oxopropanoate + Pyruvate  (cytosol)
   Genes: ECO7815_RS14660

4. 2-dehydro-3-deoxyglucarate aldolase (EC 4.1.2.20)
   2-Hydroxy-3-oxopropanoate + Pyruvate <=> 2-Dehydro-3-deoxy-D-glucarate  (cytosol)
   Genes: ECO7815_RS14660

5. glucarate dehydratase, EC 4.2.1.40
   D-glucarate(2-) => 5-Dehydro-4-deoxy-D-glucarate + H2O  (cytosol)
   Genes: ECO7815_RS16530

6. D-glucarate hydro-lyase, EC 4.2.1.40
   D-glucarate(2-) => 2-Dehydro-3-deoxy-D-glucarate + H2O  (cytosol)
   Genes: ECO7815_RS16530

Genes: ECO7815_RS14660, ECO7815_RS08240, ECO7815_RS14645, ECO7815_RS16530